Selenocompound metabolism in Clavibacter michiganensis subsp. michiganensis (strain NCPPB 382)
Subsystem of Path2Models BMID000000140350, a genome-scale metabolic model of Clavibacter michiganensis subsp. michiganensis (strain NCPPB 382). It holds 9 reactions and 6 genes.
The model assigns no subsystems; reactions are grouped by the KEGG pathway of their KEGG reaction, so a group may be only a fragment of its pathway. Arrows are two-way because the pipeline did not curate directions.

reaction | equation | compartment | EC | gene rule | PMID
Hydrogen selenide:NADP+ oxidoreductase | 2 H(+) + 3 H2O + 3 NADP(+) + hydrogen selenide ⇌ 5 H(+) + selenous acid + 3 NADPH | intracellular | 1.8.1.2, 1.8.1.9 | CMM_2967 | -
Selenomethionine:tRNAMet ligase (AMP-forming) | diphosphate(3-) + AMP + Sem-tRNA(Met) ⇌ L-selenomethionine + ATP + tRNA(Met) | intracellular | 6.1.1.10 | CMM_2370 | -
5-methyltetrahydropteroyltri-L-glutamate:L-selenohomocysteine Se-methyltransferase | 5 H(+) + L-selenomethionine + tetrahydropteroyltri-L-glutamate(4-) ⇌ 5 H(+) + selenohomocysteine + 5-methyltetrahydropteroyltri-L-glutamate(4-) | intracellular | 2.1.1.13, 2.1.1.14 | CMM_2054 | -
Selenocystathionine L-homocysteine-lyase (deaminating) | 2 H(+) + NH4(+) + pyruvate + selenohomocysteine ⇌ 2 H(+) + L-selenocystathionine + H2O | intracellular | 4.4.1.8 | CMM_0183 | -
O-phosphorylhomoserine:selenocysteine Se-(3-amino-3-carboxypropyl)transferase | H(+) + O-phosphonato-L-homoserine(2-) + L-selenocysteine zwitterion ⇌ H(+) + L-selenocystathionine + phosphate | intracellular | 2.5.1.-, 2.5.1.48 | CMM_0873 | -
O4-succinyl-L-homoserine:L-selenocysteine Se-(3-amino-3-carboxypropyl)transferase | H(+) + L-selenocystathionine + succinate(2-) ⇌ L-selenocysteine zwitterion + O-succinyl-L-homoserinate(1-) | intracellular | 2.5.1.48 | CMM_0873 | -
L-selenocysteine selenide-lyase (L-alanine-forming) | H(+) + L-alanine zwitterion + an oxidized electron acceptor + hydrogen selenide ⇌ AH2 + L-selenocysteine zwitterion | intracellular | 4.4.1.16 | CMM_2201 | -
Se-methyl-L-selenocysteine methaneselenol-lyase (deaminating; pyruvate-forming) | H2O + Se-methyl-L-selenocysteine zwitterion ⇌ NH4(+) + pyruvate + methylselenol | intracellular | 4.4.1.16 | CMM_2201 | -
methaneselenol:NADP+ oxidoreductase | 2 H2O + 2 NADP(+) + methylselenol ⇌ 2 H(+) + Methylselenic acid + 2 NADPH | intracellular | 1.8.1.9 | CMM_2967 | -

Genes: CMM_2967, CMM_2370, CMM_0873, CMM_2201, CMM_0183, CMM_2054